LWP-GS in an organism or community that the file does not name
Subsystem of BH (cumbof/muODE), a genome-scale metabolic model of an organism or community that the file does not name. It holds 12 reactions and 11 genes.

1. 5,10-methylenetetrahydrofolate:NADP+ oxidoreductase (rxn00907_c0), EC 1.5.1.5
   NADP + 5-10-Methylenetetrahydrofolate <=> NADPH + 5-10-Methenyltetrahydrofolate  (cytosol)
   Genes: CP136423_1_1516
   KEGG R01220; MetaNetX MNXR101749

2. 5,10-Methenyltetrahydrofolate 5-hydrolase(decyclizing) (rxn01211_c0), EC 3.5.4.9
   H2O + 5-10-Methenyltetrahydrofolate <=> H+ + 10-Formyltetrahydrofolate  (cytosol)
   Genes: CP136423_1_1516
   KEGG R01655; MetaNetX MNXR101748

3. 5-methyltetrahydrofolate:NADP+ oxidoreductase (rxn00910_c0), EC 1.5.1.20
   H+ + NADPH + 5-10-Methylenetetrahydrofolate => NADP + 5-Methyltetrahydrofolate  (cytosol)
   KEGG R01224; MetaNetX MNXR101752

4. 5-Methyltetrahydrofolate:Corrinoid Co-methyltransferase (rxn06149_c0), EC 2.1.1.258
   H+ + 5-Methyltetrahydrofolate + Corrinoid <=> Tetrahydrofolate + Methylcorrinoid  (cytosol)
   MetaNetX MNXR107429

5. Formate:tetrahydrofolate ligase (ADP-forming) (rxn00690_c0), EC 6.3.4.3
   ATP + Formate + Tetrahydrofolate => Phosphate + ADP + 10-Formyltetrahydrofolate  (cytosol)
   Genes: CP136423_1_1514 or CP136423_1_2941
   KEGG R00943; MetaNetX MNXR99672

6. acetyl-CoA:corrinoid protein O-acetyltransferase (rxn12080_c0), EC 2.3.1.169
   2 H+ + Acetyl-CoA + Corrinoid <=> CoA + Methylcorrinoid + CO  (cytosol)
   Genes: CP136423_1_1507 or CP136423_1_1508 or CP136423_1_3107
   KEGG R08433; MetaNetX MNXR111978

7. carbon-monoxide,water:ferredoxin oxidoreductase (rxn07189_c0), EC 1.2.7.4
   H2O + 2 Oxidizedferredoxin + CO <=> 3 H+ + CO2 + 2 Reducedferredoxin  (cytosol)
   Genes: CP136423_1_1051 or CP136423_1_1505 or CP136423_1_3108
   KEGG R07157; MetaNetX MNXR110856

8. 5-methyltetrahydrofolate:ferredoxin oxidoreductase (rxn05942_c0), EC 1.5.7.1
   2 H+ + 5-10-Methylenetetrahydrofolate + 2 Reducedferredoxin => 5-Methyltetrahydrofolate + 2 Oxidizedferredoxin  (cytosol)
   Genes: CP136423_1_386

9. formate dehydrogenase (ferredoxin) (rxn90070_c0), EC 1.17.98.4
   H+ + CO2 + 2 Reducedferredoxin => Formate + 2 Oxidizedferredoxin  (cytosol)
   Genes: CP136423_1_1756

10. formate dehydrogenase (hydrogenase) (rxn90072_c0), EC 1.17.98.4
   H+ + Formate => CO2 + H2  (cytosol)
   Genes: CP136423_1_1756

11. 5-methyltetrahydrofolate:NAD+ oxidoreductase (rxn04954_c0), EC 1.5.1.20
   H+ + NADH + 5-10-Methylenetetrahydrofolate => NAD + 5-Methyltetrahydrofolate  (cytosol)
   KEGG R07168; MetaNetX MNXR101751

12. carbon monoxide dehydrogenase/acetyl-CoA synthase (CODH/ACS) (rxn15962_c0), EC 2.3.1.169
   H+ + Acetyl-CoA + H4MPT => CoA + CO + 5-Methyl-H4MPT  (cytosol)
   Genes: CP136423_1_1051 or CP136423_1_1505 or CP136423_1_1507 or CP136423_1_1508 or CP136423_1_3107 or CP136423_1_3108 Closed in the default model.